One subsystem of SRR9206390.asm1 (Gibbons-Lab/2021_microbiome_course_data), a genome-scale metabolic model of an organism or community that the file does not name: 4 reactions and 4 genes.
The model file names no subsystems; reactions are grouped by the subsystem or pathway that their identifiers have in BiGG, VMH, KEGG or MetaCyc, so a group may be only a fragment of its pathway.

- L-Malate + NAD+ -> CO2 + NADH + Pyruvate in the cytosol. Malic enzyme (NAD) (EC 1.1.1.38, 1.1.1.39), encoded by k141_23_256.
- L-Malate + NADP+ -> CO2 + NADPH + Pyruvate in the cytosol. Malic enzyme (NADP) (EC 1.1.1.40), encoded by k141_23_256.
- H2O + Diphosphate -> H+ + 2 Phosphate in the cytosol. Inorganic diphosphatase (EC 3.6.1.1), encoded by k141_25_46 or k141_43_115.
- ATP + Oxaloacetate -> ADP + CO2 + Phosphoenolpyruvate in the cytosol. Phosphoenolpyruvate carboxykinase (EC 4.1.1.49), encoded by k141_56_37.

Subsystem: Anaplerotic Reactions